Phenylalanine metabolism in an organism or community that the file does not name
Subsystem of Model Exported from COBRA Toolbox (WalhoutLab/eFPA), a genome-scale metabolic model of an organism or community that the file does not name. It holds 8 reactions and 11 genes.

- O2 + L-Phenylalanine + Tetrahydrobiopterin => H2O + L-Tyrosine + 6,7-Dihydrobiopterin in the cytoplasm. RC01795 (EC 1.14.16.1), encoded by pah-1.
- O2 + L-Phenylalanine + Tetrahydrobiopterin => L-Tyrosine + Tetrahydrobiopterin-4a-carbinolamine in the cytoplasm. RC07211 (EC 1.14.16.1), encoded by pah-1.
- Tetrahydrobiopterin-4a-carbinolamine => H2O + 6,7-Dihydrobiopterin in the cytoplasm. RC04734 (EC 4.2.1.96), encoded by pcbd-1.
- H+ + L-Phenylalanine => CO2 + Phenethylamine in the cytoplasm. RC00699 (EC 4.1.1.28), encoded by bas-1 or hdl-1 or tdc-1.
- 2-Oxoglutarate + L-Phenylalanine <=> L-Glutamate + Phenylpyruvate in the cytoplasm. RC00694 (EC 2.6.1.1, 2.6.1.5), encoded by got-1.2 or tatn-1.
- O2 + Phenylpyruvate => CO2 + 2-Hydroxyphenylacetate in the cytoplasm. RC01372 (EC 1.13.11.27), encoded by C31H2.4 or hpd-1.
- Phenylpyruvate <=> enol-Phenylpyruvate in the cytoplasm. RC01378 (EC 5.3.2.1), encoded by mif-1.
- O2 + L-Phenylalanine <=> H2O + CO2 + 2-Phenylacetamide in the cytoplasm. RC00698 (EC 1.11.1.7), encoded by prdx-6.

Genes: pah-1, bas-1, hdl-1, tdc-1, got-1.2, tatn-1, C31H2.4, hpd-1, mif-1, prdx-6, pcbd-1